De Novo Triacylglycerol Biosynthesis TG(8:0/a-15:0/a-25:0) (SMP0106527, PW107568)

Organism: Rattus norvegicus
Category: Metabolic

Reactions:
1. NADH + Dihydroxyacetone phosphate + Hydrogen Ion => NAD + Glycerol 3-phosphate; catalyst: Glycerol-3-phosphate dehydrogenase [NAD(+)], cytoplasmic (Gpd1l)
2. Octanoyl-CoA + Glycerol 3-phosphate => Coenzyme A + LPA(8:0/0:0); catalyst: Glycerol-3-phosphate acyltransferase 2, mitochondrial (Gpat2)
3. Transport: LPA(8:0/0:0) [Mitochondrial Outer Membrane] => LPA(8:0/0:0) [Endoplasmic Reticulum Membrane]
4. LPA(8:0/0:0) + Anteisopentadecanoyl-CoA => Coenzyme A + PA(8:0/a-15:0); catalyst: 1-acylglycerol-3-phosphate O-acyltransferase 1
5. Water + PA(8:0/a-15:0) => DG(8:0/a-15:0/0:0) + Phosphate; catalyst: Lipin 2
6. DG(8:0/a-15:0/0:0) + Anteisopentacosanoyl-CoA => Coenzyme A + TG(8:0/a-15:0/a-25:0); catalyst: Diacylglycerol O-acyltransferase (Dgat1)

Linked pathways:
Glycolysis via Dihydroxyacetone phosphate

Proteins:
Glycerol-3-phosphate dehydrogenase [NAD(+)] (Gpd1l, D3ZAP9); Glycerol-3-phosphate acyltransferase 2, mitochondrial (Gpat2, D3ZI76); 1-acylglycerol-3-phosphate O-acyltransferase 1; Lipin 2; Diacylglycerol O-acyltransferase 1 (Dgat1, Q9ERM3)

Metabolites:
Anteisopentacosanoyl-CoA; Anteisopentadecanoyl-CoA; Coenzyme A; DG(8:0/a-15:0/0:0); Dihydroxyacetone phosphate; Glycerol 3-phosphate; Hydrogen Ion; LPA(8:0/0:0); NAD; NADH; Octanoyl-CoA; PA(8:0/a-15:0); Phosphate; TG(8:0/a-15:0/a-25:0); Water

Description:
A triglyceride (TG, triacylglycerol, TAG, or triacylglyceride) is an ester derived from glycerol and three fatty acids. Triglycerides are the main constituents of body fat in humans and other animals, as well as vegetable fat. They are also present in the blood to enable the bidirectional transference of adipose fat and blood glucose from the liver, and are a major component of human skin oils (Wikipedia). De novo biosynthesis of triglycerides is also known as the phosphatidic acid pathway, and it is mainly associated with the liver and adipose tissue. All membrane-localized enzymes are coloured dark green in the image. First, dihydroxyacetone phosphate (or glycerone phosphate) from glycolysis is used by the cytosolic enzyme glycerol-3-phosphate dehydrogenase [NAD(+)] to synthesize sn-glycerol 3-phosphate. Second, the mitochondrial outer membrane enzyme glycerol-3-phosphate acyltransferase esterifies an acyl-group to the sn-1 position of sn-glycerol 3-phosphate to form 1-acyl-sn-glycerol 3-phosphate (lysophosphatidic acid or LPA). The next three steps are localized to the endoplasmic reticulum membrane. The enzyme 1-acyl-sn-glycerol-3-phosphate acyltransferase converts LPA into phosphatidic acid (1,2-diacyl-sn-glycerol 3-phosphate) by esterifying an acyl-group to the sn-2 position of the glycerol backbone. Next, magnesium-dependent phosphatidate phosphatase catalyzes the conversion of phosphatidic acid into diacylglycerol. Last, the enzyme diacylglycerol O-acyltransferase synthesizes triacylglycerol from diacylglycerol and a fatty acyl-CoA.